Fatty acid oxidation in Helicobacter pylori HP250ASi
Subsystem of AGORA2 Helicobacter pylori HP250ASi, a genome-scale metabolic model of Helicobacter pylori HP250ASi, version 2.01. It holds 9 reactions and 7 genes.
Reactions are grouped by the subsystem they have in other AGORA2 strains.

- Acetyl-CoA + Butanoyl-CoA <=> 3-Oxohexanoyl-CoA + Coenzyme A in the cytoplasm. acetyl-CoA C-acyltransferase (butanoyl-CoA) (r) (EC 2.3.1.16), encoded by HMPREF1441_RS02280 or WP_025448359.1 or HMPREF1441_RS02280.
- Acetyl-CoA + Hexanoyl-CoA (n-C6:0CoA) <=> 3-Oxooctanoyl-CoA + Coenzyme A in the cytoplasm. acetyl-CoA C-acyltransferase (hexanoyl-CoA) (r) (EC 2.3.1.16), encoded by HMPREF1441_RS02280.
- Acetyl-CoA + Octanoyl-CoA (n-C8:0CoA) <=> 3-Oxodecanoyl-CoA + Coenzyme A in the cytoplasm. acetyl-CoA C-acyltransferase (octanoyl-CoA) (r) (EC 2.3.1.16), encoded by HMPREF1441_RS02280.
- Acetyl-CoA + Decanoyl-CoA (n-C10:0CoA) <=> 3-Oxododecanoyl-CoA + Coenzyme A in the cytoplasm. acetyl-CoA C-acyltransferase (decanoyl-CoA) (r) (EC 2.3.1.16), encoded by HMPREF1441_RS02280.
- Acetyl-CoA + Dodecanoyl-CoA (n-C12:0CoA) <=> 3-Oxotetradecanoyl-CoA + Coenzyme A in the cytoplasm. acetyl-CoA C-acyltransferase (dodecanoyl-CoA) (r) (EC 2.3.1.16), encoded by HMPREF1441_RS02280.
- Acetyl-CoA + Tetradecanoyl-CoA (n-C14:0CoA) <=> 3-oxopalmitoyl-CoA(4-) + Coenzyme A in the cytoplasm. acetyl-CoA C-acyltransferase (tetradecanoyl-CoA) (r) (EC 2.3.1.16), encoded by HMPREF1441_RS02280.
- Water + O-Acylcarnitine <=> R total + L-Carnitine + proton in the cytoplasm. O-Acylcarnitine acylhydrolase, encoded by WP_001949202.1.
- acyl carrier protein + Acetyl-CoA <=> Acetyl-ACP + Coenzyme A in the cytoplasm. Acetyl Coenzyme A Acp Transacylase (EC 2.3.1.38), encoded by HMPREF1441_RS05305 and HMPREF1441_RS02985.
- O2 + Palmitoyl-CoA (n-C16:0CoA) + All-trans-Retinol => Retinyl Palmitate + Coenzyme A + Water in the cytoplasm. Palmitoyl-CoA:retinol O-acyltransferase, encoded by HMPREF1441_RS00810 or WP_025448429.1.

Genes: HMPREF1441_RS02280, WP_025448359.1, WP_001949202.1, HMPREF1441_RS05305, HMPREF1441_RS02985, HMPREF1441_RS00810, WP_025448429.1